Nitrotoluene degradation in Enterococcus sp. HSIEG1
Subsystem of 1316414.3 (emmamglass/PATHGENN), a genome-scale metabolic model of Enterococcus sp. HSIEG1. It holds 3 reactions and 1 gene.
The model file names no subsystems; reactions are grouped by the subsystem or pathway that their identifiers have in BiGG, VMH, KEGG or MetaCyc, so a group may be only a fragment of its pathway.
Gene identifiers with a prefix, such as pmos:O165_012645, appear to be sequence matches in KEGG and can belong to other species.

1. rxn07804, EC 1.-.-.-
   Trinitrotoluene + 2 NADPH + 2 H+ <=> 4-Hydroxylamino-2,6-dinitrotoluene + H2O + 2 NADP  (cytosol)
   Genes: pmos:O165_012645

2. rxn07807, EC 1.-.-.-
   2 NADH + 2 H+ + Trinitrotoluene <=> H2O + 2 NAD + 4-Hydroxylamino-2,6-dinitrotoluene  (cytosol)
   Genes: pmos:O165_012645

3. rxn07832, EC 1.-.-.-
   2 NADH + 2 H+ + Trinitrotoluene <=> 2-Hydroxylamino-4,6-dinitrotoluene + H2O + 2 NAD  (cytosol)
   Genes: pmos:O165_012645